iAB_RBC_283 (z-haiman/iRBC_GEM): Nucleotide Salvage Pathway
Organism: an organism or community that the file does not name
23 reactions and 50 genes.
The model file names no subsystems; reactions are grouped by the subsystem or pathway that their identifiers have in BiGG, VMH, KEGG or MetaCyc, so a group may be only a fragment of its pathway.

1. Adenylate kinase, EC 2.7.4.3
   AMP + ATP ⇌ 2 ADP  (cytosol)
   Genes: AK1

2. Adenylate cyclase, EC 4.6.1.1
   ATP → CAMP + Diphosphate  (cytosol)
   Genes: ADCY1 or ADCY2 or ADCY3 or ADCY5 or ADCY6 or ADCY6 or ADCY7 or ADCY8 or ADCY9 or ADCY4

3. 3',5'-cyclic-nucleotide phosphodiesterase, EC 3.1.4.53, 3.1.4.17
   CAMP + H2O → AMP + H+  (cytosol)
   Genes: PDE1A or PDE1A or PDE1C or PDE2A or PDE3A or PDE3B or PDE3B or PDE4A or PDE4B or PDE4C or PDE4D or PDE7A or PDE7A or PDE8A or PDE8A or PDE8A or PDE8A or PDE8A or PDE1B or PDE8B or PDE10A or PDE7B or PDE11A

4. Cytidylate kinase (CMP), EC 2.7.4.25, 2.7.4.14
   ATP + CMP ⇌ ADP + CDP  (cytosol)
   Genes: CMPK1

5. Nucleoside-diphosphate kinase (ATP:CDP), EC 2.7.4.6
   ATP + CDP ⇌ ADP + CTP  (cytosol)
   Genes: (NME1 and NME2) or (NME1 and NME2) or NME3 or NME6 or NME7 or NME7

6. Guanylate cyclase, EC 4.6.1.2, 4.6.1.1
   GTP → 3',5'-Cyclic GMP + Diphosphate  (cytosol)
   Genes: (GUCY1B2 and GUCY1A2) or (GUCY1B2 and GUCY1A1) or (GUCY1A2 and GUCY1B1) or (GUCY1A1 and GUCY1B1) or GUCY2C or GUCY2F or GUCY2D or NPR1 or NPR2 or NPR2

7. Nucleoside-diphosphate kinase (ATP:GDP), EC 2.7.4.6
   ATP + GDP ⇌ ADP + GTP  (cytosol)
   Genes: (NME1 and NME2) or (NME1 and NME2) or NME3 or NME6 or NME7 or NME7

8. Nucleoside-diphosphate kinase (ATP:UDP), EC 2.7.4.6
   ATP + UDP ⇌ ADP + UTP  (cytosol)
   Genes: (NME1 and NME2) or (NME1 and NME2) or NME3 or NME6 or NME7 or NME7

9. Nicotinate-nucleotide adenylyltransferase, EC 2.7.7.18, 2.7.7.1
   ATP + H+ + Nicotinate D-ribonucleotide ⇌ Deamino-NAD+ + Diphosphate  (cytosol)
   Genes: NMNAT3

10. 5'-nucleotidase (UMP), EC 3.1.3.5
   H2O + UMP → Phosphate + Uridine  (cytosol)
   Genes: NT5C3A

11. 5'-nucleotidase (AMP), EC 3.1.3.5
   AMP + H2O → Adenosine + Phosphate  (cytosol)
   Genes: NT5C2

12. Adenosine deaminase, EC 3.5.4.4
   Adenosine + H2O + H+ → Inosine + Ammonium  (cytosol)
   Genes: ADA

13. Purine-nucleoside phosphorylase (Inosine), EC 2.4.2.15, 2.4.2.1
   Inosine + Phosphate ⇌ Hypoxanthine + Alpha-D-Ribose 1-phosphate  (cytosol)
   Genes: ZNF384

14. Hypoxanthine phosphoribosyltransferase (Hypoxanthine), EC 2.4.2.8
   Hypoxanthine + 5-Phospho-alpha-D-ribose 1-diphosphate → IMP + Diphosphate  (cytosol)
   Genes: HPRT1

15. 5'-nucleotidase (IMP), EC 3.1.3.5, 3.1.3.99
   H2O + IMP → Inosine + Phosphate  (cytosol)
   Genes: NT5C2

16. Purine-nucleoside phosphorylase (Adenosine), EC 2.4.2.1
   Adenosine + Phosphate ⇌ Adenine + Alpha-D-Ribose 1-phosphate  (cytosol)
   Genes: ZNF384

17. Adenine phosphoribosyltransferase, EC 2.4.2.8, 2.4.2.7
   Adenine + 5-Phospho-alpha-D-ribose 1-diphosphate → AMP + Diphosphate  (cytosol)
   Genes: APRT

18. Purine-nucleoside phosphorylase (Guanosine), EC 2.4.2.15, 2.4.2.1
   Guanosine + Phosphate ⇌ Guanine + Alpha-D-Ribose 1-phosphate  (cytosol)
   Genes: ZNF384

19. Guanine phosphoribosyltransferase, EC 2.4.2.8, 2.4.2.7, 2.4.2.22
   Guanine + 5-Phospho-alpha-D-ribose 1-diphosphate → GMP + Diphosphate  (cytosol)
   Genes: HPRT1

20. Guanylate kinase (GMP:ATP), EC 2.7.4.8
   ATP + GMP ⇌ ADP + GDP  (cytosol)
   Genes: GUK1

21. 5'-nucleotidase (GMP), EC 3.1.3.5
   GMP + H2O → Guanosine + Phosphate  (cytosol)
   Genes: NT5C2

22. Adenosine kinase, EC 2.7.1.74, 2.7.1.20
   Adenosine + ATP → ADP + AMP + H+  (cytosol)
   Genes: ADK or ADK

23. UMP kinase, EC 2.7.4.4, 2.7.4.22, 2.7.4.14
   ATP + UMP ⇌ ADP + UDP  (cytosol)
   Genes: CMPK1